zymosterol biosynthesis in an organism or community that the file does not name
Subsystem of Oscillatoria-nigro-viridis (paromita98/RECONSTRUCTION-OF-GENOME-SCALE-METABOLIC-MODEL), a genome-scale metabolic model of an organism or community that the file does not name. It holds 4 reactions and 1 gene.

1. 3beta-hydroxy-4beta-methyl-5alpha-cholest-7-ene-4alpha-carboxylate:NAD+ 3-oxidoreductase (decarboxylating) (rxn03093_c0), EC 1.1.1.170
   NAD + 3beta-Hydroxy-4beta-methyl-5alpha-cholest-7-ene-4alpha-carboxylate => CO2 + NADH + 4alpha-Methyl-5alpha-cholest-7-en-3-one  (cytosol)
   Genes: NC_019729_1_6194850_6190492
   KEGG R04483; MetaNetX MNXR108916

2. 3beta-hydroxy-4beta-methyl-5alpha-cholest-7-ene-4alpha-carboxylate:NADP+ 3-oxidoreductase (decarboxylating) (rxn04947_c0), EC 1.1.1.170
   NADP + 3beta-Hydroxy-4beta-methyl-5alpha-cholest-7-ene-4alpha-carboxylate => CO2 + NADPH + 4alpha-Methyl-5alpha-cholest-7-en-3-one  (cytosol)
   Genes: NC_019729_1_6194850_6190492
   KEGG R07149; MetaNetX MNXR110848

3. rxn06655 (rxn06655_c0), EC 1.1.1.170
   3 H+ + 3 O2 + 3 NADPH + Methostenol => 4 H2O + CO2 + 3 NADP + Lathosterol  (cytosol)
   Genes: NC_019729_1_6194850_6190492
   KEGG R04328; MetaNetX MNXR108813

4. rxn07325 (rxn07325_c0), EC 1.1.1.170
   NADP + 4alpha-Methylzymosterol-4-carboxylate => CO2 + NADPH + 3-Keto-4-methylzymosterol  (cytosol)
   Genes: NC_019729_1_6194850_6190492
   KEGG R07494; MetaNetX MNXR111122